Glucosinolate biosynthesis in an organism or community that the file does not name
Subsystem of Model Exported from COBRA Toolbox (emilpaulitz/PCM), a genome-scale metabolic model of an organism or community that the file does not name. It holds 9 reactions and 3 genes.

reaction | equation | compartment | EC | gene rule | PMID
R01090: L-Leucine:2-oxoglutarate aminotransferase | alpha-Ketoglutarate, 2-Oxoglutarate + L-Leucine <-> Glutamate + 4-Methyl-2-oxopentanoate | chloroplast | 2.6.1.42 | LOC100837096 | -
R01214: L-Valine:2-oxoglutarate aminotransferase | alpha-Ketoglutarate, 2-Oxoglutarate + L-Valine <-> Glutamate + 3-Methyl-2-oxobutanoate | chloroplast | 2.6.1.42 | LOC100837096 | -
R02199: L-Isoleucine:2-oxoglutarate aminotransferase | alpha-Ketoglutarate, 2-Oxoglutarate + H+, proton + L-Isoleucine <-> Glutamate + (S)-3-Methyl-2-oxopentanoic acid | chloroplast | 2.6.1.42 | LOC100837096 | -
R08641: 2-(3'-methylthio)hexylmalate hydroxymutase | 2-(6'-Methylthio)hexylmalic acid -> 3-(6'-Methylthio)hexylmalic acid | chloroplast | 4.2.1.170 | lcl_NC_016133.3_prot_XP_003573828.1_338 | -
R08628: 2-(3'-methylthio)butylmalate hydroxymutase | 2-(4'-Methylthio)butylmalic acid -> 3-(4'-Methylthio)butylmalic acid | chloroplast | 4.2.1.170 | lcl_NC_016133.3_prot_XP_003573828.1_338 | -
R08645: 2-(3'-methylthio)heptylmalate hydroxymutase | 2-(7'-Methylthio)heptylmalic acid -> 3-(7'-Methylthio)heptylmalic acid | chloroplast | 4.2.1.170 | lcl_NC_016133.3_prot_XP_003573828.1_338 | -
R08624: 2-(3'-methylthio)propylmalate hydroxymutase | 2-(3'-Methylthio)propylmalic acid -> 3-(3'-Methylthio)propylmalic acid | chloroplast | 4.2.1.170 | lcl_NC_016133.3_prot_XP_003573828.1_338 | -
R08634: 2-(3'-methylthio)pentylmalate hydroxymutase | 2-(5'-Methylthio)pentylmalic acid -> 3-(5'-Methylthio)pentylmalic acid | chloroplast | 4.2.1.170 | lcl_NC_016133.3_prot_XP_003573828.1_338 | -
R08638: tetrahomomethionine:2-oxo-acid aminotransferase | 2-Oxo-8-methylthiooctanoic acid + L-Amino acid -> 2-Oxo acid + Tetrahomomethionine | chloroplast | 2.6.1.- | lcl_NC_016133.3_prot_XP_003570308.1_7556 | -

Genes: LOC100837096, lcl_NC_016133.3_prot_XP_003573828.1_338, lcl_NC_016133.3_prot_XP_003570308.1_7556